382_genome (pavan-kumar-s/community_modelling): ubiquinol-8 biosynthesis (prokaryotic)
Organism: an organism or community that the file does not name
12 reactions and 3 genes.

- S-Adenosyl-L-methionine + 2-Hexaprenyl-6-methoxy-1,4-benzoquinone -> H+ + S-Adenosyl-homocysteine + 2-Hexaprenyl-3-methyl-6-methoxy-1,4-benzoquinone in the cytosol. rxn03391 (EC 2.1.1.201), encoded by NODE_1_2600514_2601266. KEGG R04983; MetaNetX MNXR109269.
- S-Adenosyl-L-methionine + 2-Octaprenyl-6-hydroxyphenol <-> H+ + S-Adenosyl-homocysteine + 2-Octaprenyl-6-methoxyphenol in the cytosol. S-adenosyl-L-methionine:3-(all-trans-octaprenyl)benzene-1,2-diol 2-O-methyltransferase (EC 2.1.1.222), encoded by NODE_1_888727_889440. KEGG R04988; MetaNetX MNXR102170.
- S-Adenosyl-L-methionine + 3-Demethylubiquinone-9 <-> S-Adenosyl-homocysteine + Ubiquinone-9 in the cytosol. S-adenosyl-L-methionine:2-nonaprenyl-3-methyl-5-hydroxy-6-methoxy-1,4-benzoquinone 3-O-methyltransferase (EC 2.1.1.64), encoded by NODE_1_888727_889440. KEGG R07235; MetaNetX MNXR110921.
- S-Adenosyl-L-methionine + 2-Octaprenyl-3-methyl-5-hydroxy-6-methoxy-1,4-benzoquinol <-> H+ + S-Adenosyl-homocysteine + Ubiquinol-8 in the cytosol. 5-demethylubiquinone-8 methyltransferase (EC 2.1.1.64), encoded by NODE_1_888727_889440. MetaNetX MNXR97527.
- S-Adenosyl-L-methionine + 2-Octaprenyl-3-methyl-5-hydroxy-6-methoxy-1,4-benzoquinone <-> H+ + S-Adenosyl-homocysteine + Ubiquinone-8 in the cytosol. 3-demethylubiquinone-9 3-o-methyltransferase (EC 2.1.1.64), encoded by NODE_1_888727_889440. KEGG R05614; MetaNetX MNXR109714.
- S-Adenosyl-L-methionine + 3-Polyprenylcatechol <-> H+ + S-Adenosyl-homocysteine + 2-Polyprenyl-6-methoxyphenol in the cytosol. S-adenosyl-L-methionine:3-polyprenylcatechol 1-O-methyltransferase (EC 2.1.1.222), encoded by NODE_1_888727_889440.
- S-Adenosyl-L-methionine + 2-Polyprenyl-3-methyl-5-hydroxy-6-methoxy-1,4-benzoquinone <-> H+ + S-Adenosyl-homocysteine + Q in the cytosol. R08781 (EC 2.1.1.64), encoded by NODE_1_888727_889440.
- S-Adenosyl-L-methionine + 2-Octaprenyl-6-methoxy-1,4-benzoquinone -> H+ + S-Adenosyl-homocysteine + 2-Octaprenyl-3-methyl-6-methoxy-1,4-benzoquinone in the cytosol. rxn03397_c0 (EC 2.1.1.201), encoded by NODE_1_2600514_2601266. KEGG R04990; MetaNetX MNXR105158.
- 4-Hydroxybenzoate + all-trans-Hexaprenyl diphosphate -> PPi + H+ + 3-Hexaprenyl-4-hydroxybenzoate in the cytosol. rxn03894 (EC 2.5.1.39), encoded by NODE_1_2843376_2844236. KEGG R05616; MetaNetX MNXR100569.
- 4-Hydroxybenzoate + Solanesyl diphosphate -> PPi + H+ + Nonaprenyl-4-hydroxybenzoate in the cytosol. solanesyl-diphosphate:4-hydroxybenzoate nonaprenyltransferase (EC 2.5.1.39), encoded by NODE_1_2843376_2844236. KEGG R07273; MetaNetX MNXR110956.
- S-Adenosyl-L-methionine + 2-Octaprenyl-6-methoxy-1,4-benzoquinol -> H+ + S-Adenosyl-homocysteine + 2-Octaprenyl3-methyl-6-methoxy- 1,4-benzoquinol in the cytosol. 2-Octaprenyl-6-methoxy-benzoquinol methylase (EC 2.1.1.201), encoded by NODE_1_2600514_2601266.
- S-Adenosyl-L-methionine + 2-Polyprenyl-6-methoxy-1,4-benzoquinone -> H+ + S-Adenosyl-homocysteine + 2-Polyprenyl-3-methyl-6-methoxy-1,4-benzoquinone in the cytosol. R08774 (EC 2.1.1.201), encoded by NODE_1_2600514_2601266.

Genes: NODE_1_2600514_2601266, NODE_1_888727_889440, NODE_1_2843376_2844236